Pathway: Two-component system - Chlamydia muridarum Nigg 2 MCR
KEGG pathway cmn02020
Organism: Chlamydia muridarum Nigg 2 MCR (Prokaryotes > Bacteria > Chlamydiota > Chlamydia)
Projected from a reference pathway through KEGG orthologs, so not all of it need apply to this organism.
Class: Environmental Information Processing > Signal transduction

Two-component signal transduction systems enable bacteria to sense, respond, and adapt to changes in their environment or in their intracellular state. Each two-component system consists of a sensor protein-histidine kinase (HK) and a response regulator (RR). In the prototypical two-component pathway, the sensor HK phosphorylates its own conserved His residue in response to a signal(s) in the environment. Subsequently, the phosphoryl group of HK is transferred onto a specific Asp residue on the RR. The activated RR can then effect changes in cellular physiology, often by regulating gene expression. Two-component pathways thus often enable cells to sense and respond to stimuli by inducing changes in transcription.

Interactions and regulation (reference wiring, genes placed by orthology):
D-Glucose 6-phosphate is linked to BB17_04460 [uhpC] (relation type not given).
Acetoacetate is linked to BB17_04025 [atoS] (relation type not given).
BB17_04025 [atoS] activates BB17_04030 [atoC] by phosphorylation.

Genes:
BB17_01125: serine peptidase [K04771; EC 3.4.21.107]
BB17_01780: RNA polymerase sigma factor sigma-28 [K02405]
BB17_02805: chromosomal replication initiation protein [K02313]
BB17_02935: chromosomal replication initiation protein [K02313]
BB17_04460: MFS transporter [K07783]
BB17_04025: histidine kinase [K07710; EC 2.7.13.3]
BB17_04030: tRNA(5-methylaminomethyl-2-thiouridylate) methyltransferase [K07714]
BB17_04820: RNA polymerase sigma54 factor [K03092]
BB17_01510: cytochrome D ubiquinol oxidase subunit I [K00425; EC 7.1.1.7]
BB17_01515: cytochrome C oxidase assembly protein [K00426; EC 7.1.1.7]
